One subsystem of Prevotella melaninogenica ATCC 25845 (Bhagyasri20/ScRNA_seq), a genome-scale metabolic model of Prevotella melaninogenica ATCC 25845: 16 reactions and 16 genes.
The model file names no subsystems; reactions are grouped by the subsystem or pathway that their identifiers have in BiGG, VMH, KEGG or MetaCyc, so a group may be only a fragment of its pathway.

reaction | equation | compartment | EC | gene rule | PMID
Glutamate formiminotransferase (EC 2.1.2.5) @ Glutamate formyltransferase | L-glutamate + 5-Formiminotetrahydrofolate ⇌ 5,6,7,8-Tetrahydrofolate + N-formimino glutamate | cytosol | - | g.2241.peg.314 or g.2241.peg.2125 | -
TetrahydrofolateL-glutamate gamma-ligase (ADP-forming) | ATP-energy + L-glutamate + 5,6,7,8-Tetrahydrofolate → ADP + H+ + phosphate + Tetrahydrofolyl-[Glu](2) | cytosol | 6.3.2.17 | 553174.6.2228_11_19.peg | -
Folylpolyglutamate Synthetase | ATP-energy + 4 L-glutamate + 5,6,7,8-Tetrahydrofolate → Pentaglutamyl folate (THF) + ADP + H+ + 3 H2O + phosphate | cytosol | - | 553174.3.peg.1675 | -
Formate-Tetrahydrofolate Ligase | ATP-energy + Formate + 5,6,7,8-Tetrahydrofolate → 10-Formyltetrahydrofolate + ADP + phosphate | cytosol | - | g.2241.peg.702 | -
Folylpolyglutamate Synthetase (10Fthf) | 10-Formyltetrahydrofolate + ATP-energy + 4 L-glutamate → 10-formyltetrahydrofolate-[Glu](5) + ADP + H+ + 3 H2O + phosphate | cytosol | - | g.2241.peg.1920 and g.2241.peg.1920 | -
Methenyltetrahydrofolate Cyclohydrolase | H2O + 5,10-Methenyltetrahydrofolate ⇌ 10-Formyltetrahydrofolate + H+ | cytosol | 1.5.1.15, 3.5.4.9 | g.2241.peg.702 or (g.2241.peg.2333 and g.2241.peg.2333) | -
Methylenetetrahydrofolate reductase NADPH2 | 5-Methyltetrahydrofolate + NADP+ ⇌ H+ + 5,10-Methylenetetrahydrofolate + NADPH | cytosol | - | g.2241.peg.1133 | -
Methylenetetrahydrofolate Dehydrogenase (NADP) | 5,10-Methylenetetrahydrofolate + NADP+ ⇌ 5,10-Methenyltetrahydrofolate + NADPH | cytosol | 1.5.1.5 | g.2241.peg.2333 and g.2241.peg.2333 | -
Dihydrofolate reductase | 7,8-Dihydrofolate + NADP+ ⇌ Folate + NADPH | cytosol | - | g.2241.peg.797 | -
5-Formethyltetrahydrofolate Cyclo-Ligase | 5-formyltetrahydrofolate(2-) + ATP-energy → ADP + 5,10-Methenyltetrahydrofolate + phosphate | cytosol | 6.3.3.2 | g.2241.peg.1628 | -
2-amino-4-hydroxy-6-hydroxymethyldihydropteridine diphosphokinase | 2-Amino-4-hydroxy-6-hydroxymethyl-7,8-dihydropteridine + ATP-energy → 2-Amino-4-hydroxy-6-hydroxymethyl-7,8-dihydropteridine diphosphate + AMP + H+ | cytosol | - | 553174.6.482.peg or 553174.6.873.peg | -
Dihydropteroate synthase | 2-Amino-4-hydroxy-6-hydroxymethyl-7,8-dihydropteridine diphosphate + 4-Aminobenzoate → Dihydropteroate + Diphosphate | cytosol | 2.5.1.15 | 553174.6.1196.peg | -
Alkaline phosphatase (Dihydroneopterin) | 7,8-dihydroneopterin 3-triphosphate(4-) + 3 H2O → Dihydroneopterin + 2 H+ + 3 phosphate | cytosol | 3.1.3.1 | g.2241.peg.21 | -
Dihydroneopterin aldolase | Dihydroneopterin → 6-hydroxymethyl dihydropterin + Glycolaldehyde | cytosol | - | 553174.3.peg.946 | -
Meso-diaminopimelate D-dehydrogenase | Meso-2,6-Diaminoheptanedioate + H2O + NADP+ ⇌ H+ + L-2-Amino-6-oxopimelate + NADPH + Ammonium | cytosol | - | 553174.6.1492.peg | -
Formimidoyltransferase cyclodeaminase | 5-Formiminotetrahydrofolate + 2 H+ → 5,10-Methenyltetrahydrofolate + Ammonium | cytosol | 4.3.1.4 | - | -

Subsystem: Folate Metabolism